2025-01-21-mbm-glucose-gf (C-CoMP-STC/GEM-mit1002): Reactions with no subsystem
Organism: an organism or community that the file does not name
100 reactions and 81 genes.

- ATP + CoA + fa6 -> PPi + AMP + fa6coa in the cytosol. FACOAL160(ISO) (EC 6.2.1.3), encoded by 3251_gene.
- Glycerol-3-phosphate + fa6coa -> CoA + 1-isohexadecanoyl-sn-glycerol 3-phosphate in the cytosol. isohexadecanoyl-glycerol-3-phosphate O-acyltransferase (EC 2.3.1.15), encoded by 3918_gene.
- 24 CDPglycerol + Diglucosyl-1,2 diisohexadecanoylglycerol <-> 24 CMP + 24 H+ + Isohexadecanoyllipoteichoic acid (n=24), linked, unsubstituted in the cytosol. isohexadecanoyl-lipoteichoic acid synthesis (n=24), linked, unsubstituted (EC 2.7.8.12), encoded by 30_gene.
- 24 UDP-N-acetylglucosamine + Isohexadecanoyllipoteichoic acid (n=24), linked, unsubstituted <-> 24 UDP + Isohexadecanoyllipoteichoic acid (n=24), linked, N-acetyl-D-glucosamine in the cytosol. isohexadecanoyl-lipoteichoic acid synthesis (n=24), linked, N-acetylglucosamine substituted (EC 2.7.8.-), encoded by 953_gene.
- CoA + Myristoyl-ACP <-> Myristoyl-CoA + ACP in the cytosol. [Acyl-carrier-protein] acetyltransferase, encoded by 1663_gene.
- Glycerol-3-phosphate + Myristoyl-CoA -> CoA + 1-tetradecanoyl-sn-glycerol 3-phosphate in the cytosol. myristoyl-glycerol-3-phosphate O-acyltransferase (EC 2.3.1.15), encoded by 3918_gene.
- 0.0121667 DNA + 0.544167 Protein + 0.191167 mRNA + 0.00160004 CoA + 0.00160004 ACP + 0.00160004 NAD + 0.00160004 NADP + 0.00160004 K+ + 0.00160004 Mg + 0.00160004 fe3 + 0.00160004 Ca2+ + 0.00160004 Cl- + 0.00160004 Co2+ + 0.00160004 Cu2+ + 0.00160004 FAD + 0.00160004 Fe2+ + 0.00160004 Mn2+ + 0.00160004 Sulfate + 0.00160004 Zn2+ + 0.00160004 Pyridoxal phosphate + 0.00160004 Riboflavin + 0.00160004 S-Adenosyl-L-methionine + 0.00160004 10-Formyltetrahydrofolate + 0.00160004 Tetrahydrofolate + 0.00160004 5-Methyltetrahydrofolate + 0.00160004 GSH + 0.00160004 Heme + 0.00160004 Siroheme + 0.00160004 Spermidine + 0.00160004 Putrescine + 0.00160004 TPP + 0.00160004 Ubiquinone-8 + 0.00160004 2-Demethylmenaquinone 8 + 0.00160004 Menaquinone 8 + 0.00160004 Calomide + 0.0248035 Stearoylcardiolipin (B. subtilis) + 0.0248035 Phosphatidylglycerol dioctadecanoyl + 0.0248035 phosphatidylethanolamine dioctadecanoyl + 0.0320793 Lauroyl-KDO2-lipid IV(A) + 0.0320793 Bactoprenyl diphosphate + 0.0320793 Peptidoglycan polymer (n subunits) + 40 ATP + 40 H2O -> 0.00160004 apo-ACP + 39.9984 Phosphate + 0.00160004 Dimethylbenzimidazole + 0.00160004 Cobinamide + 0.0320793 Peptidoglycan polymer (n-1 subunits) + 40 ADP + 40 H+ + Biomass in the cytosol. GramNegativeBiomass, no gene assigned.
- Undecaprenyl-diphospho-N-acetylmuramoyl--N-acetylglucosamine-L-ala-D-glu-meso-2-6-diaminopimeloyl-D-ala-D-ala + Peptidoglycan polymer (n-1 subunits) <-> Bactoprenyl diphosphate + Peptidoglycan polymer (n subunits) in the cytosol. Peptidoglycan subunit synthesis, encoded by 438_gene and 392_gene.
- CTP + 1,2-diisohexadecanoyl-sn-glycerol 3-phosphate -> PPi + H+ + CDP-1,2-diisohexadecanoylglycerol in the cytosol. isohexadecanoyl-phosphatidate cytidylyltransferase (EC 2.7.7.41), encoded by 983_gene.
- S-Adenosyl-L-methionine + Tetrahydropteroyltri-L-glutamate -> S-Adenosyl-homocysteine + H+ + 5-Methyltetrahydropteroyltri-L-glutamate in the cytosol. Methyltransferase (EC 2.1.1.-), encoded by 2265_gene.
- H2O + Gly-Phe <-> Glycine + L-Phenylalanine in the cytosol. Gly-Phe aminopeptidase (EC 3.4.11.2), encoded by 3178_gene or 1948_gene or 1614_gene or 1614_gene.
- H2O + L-alanylglycine <-> Glycine + L-Alanine in the cytosol. aminopeptidase (EC 3.4.13.18), encoded by 3178_gene or 1948_gene or 1614_gene or 1614_gene.
- H2O + Gly-Tyr <-> Glycine + L-Tyrosine in the cytosol. Gly-Try aminopeptidase (EC 3.4.11.2), encoded by 3178_gene or 1948_gene or 1614_gene or 1614_gene.
- H2O + Gly-Gln <-> Glycine + L-Glutamine in the cytosol. aminopeptidase (EC 3.4.13.18), encoded by 3178_gene or 1948_gene or 1614_gene or 1614_gene.
- H2O + Gly-Cys <-> Glycine + L-Cysteine in the cytosol. Gly-Cys aminopeptidase (EC 3.4.11.2), encoded by 3178_gene or 1948_gene or 1614_gene or 1614_gene.
- 0.388589 L-Glutamate + 27.685 H2O + 35.595 ATP + 0.904338 Glycine + 0.759012 L-Alanine + 0.506271 L-Lysine + 0.356206 L-Aspartate + 0.437557 L-Arginine + 0.388589 L-Glutamine + 0.318295 L-Serine + 0.226677 L-Methionine + 0.0837204 L-Tryptophan + 0.274066 L-Phenylalanine + 0.21404 L-Tyrosine + 0.135058 L-Cysteine + 0.665814 L-Leucine + 0.140587 L-Histidine + 0.326983 L-Proline + 0.356206 L-Asparagine + 0.624744 L-Valine + 0.374372 L-Threonine + 0.428869 L-Isoleucine -> Protein + 35.595 ADP + 35.595 Phosphate + 35.595 H+ in the cytosol. Protein synthesis (B. subtilis), encoded by 374_gene and 1540_gene and 1571_gene and 1354_gene and 373_gene and 1182_gene and 994_gene and 369_gene and 51_gene and 372_gene and 792_gene and 1271_gene and 368_gene and 375_gene and 2655_gene and 1100_gene and 793_gene and 367_gene and 370_gene and 2406_gene and 560_gene and 978_gene and 50_gene and 1660_gene and 3546_gene and 561_gene and 1541_gene and 1268_gene and 1289_gene and 1538_gene and 1159_gene and 1702_gene and 1572_gene and 365_gene and 371_gene and 366_gene.
- H2O + Gly-Leu <-> Glycine + L-Leucine in the cytosol. Gly-Leu aminopeptidase (EC 3.4.11.2), encoded by 3178_gene or 1948_gene or 1614_gene or 1614_gene.
- H2O + Gly-Met <-> Glycine + L-Methionine in the cytosol. aminopeptidase (EC 3.4.13.18), encoded by 3178_gene or 1948_gene or 1614_gene or 1614_gene.
- H2O + gly-asn-L <-> Glycine + L-Asparagine in the cytosol. methionyl aminopeptidase, encoded by 3178_gene or 1948_gene or 1614_gene or 1614_gene.
- H2O + H+ + met-L-ala-L <-> L-Alanine + L-Methionine in the cytosol. methionyl aminopeptidase, encoded by 3178_gene or 1948_gene or 1614_gene or 1614_gene.
- H2O + ala-L-Thr-L <-> L-Alanine + L-Threonine in the cytosol. methionyl aminopeptidase, encoded by 3178_gene or 1948_gene or 1614_gene or 1614_gene.
- H2O + Ala-Gln <-> L-Alanine + L-Glutamine in the cytosol. aminopeptidase (EC 3.4.13.18), encoded by 3178_gene or 1948_gene.
- H2O + ala-L-glu-L <-> L-Glutamate + L-Alanine in the cytosol. methionyl aminopeptidase, encoded by 3178_gene or 1948_gene or 1614_gene or 1614_gene.
- L-Glutamate + H+ + L-3-Cyanoalanine -> H2O + CO2 + gamma-Glutamyl-3-aminopropiononitrile in the cytosol. gamma-glutamyltranspeptidase family protein (EC 2.3.2.2), encoded by 402_gene.
- Pyruvate + L-Glutamate + H+ + ABEE -> L-Glutamine + Chorismate in the cytosol. para-aminobenzoate synthetase component II, no gene assigned.
- H2O + ala-L-asp-L <-> L-Alanine + L-Aspartate in the cytosol. aminopeptidase (EC 3.4.13.18), encoded by 3178_gene or 1948_gene or 1614_gene or 1614_gene.
- H2O + Ala-His <-> L-Alanine + L-Histidine in the cytosol. aminopeptidase (EC 3.4.13.18), encoded by 3178_gene or 1948_gene or 1614_gene or 1614_gene.
- O2 + L-Phenylalanine + Tetrahydrobiopterin -> L-Tyrosine + 4a-Hydroxytetrahydrobiopterin in the cytosol. L-phenylalanine,tetrahydrobiopterin:oxygen oxidoreductase(4-hydroxylating) (EC 1.14.16.1), encoded by 1115_gene.
- 4a-Hydroxytetrahydrobiopterin <-> H2O + Dihydrobiopterin in the cytosol. 4a-hydroxytetrahydrobiopterin hydro-lyase (EC 4.2.1.96), encoded by 1694_gene.
- 5-methyl-3-hydroxy-hexanoyl-ACP <-> H2O + 5-methyl-trans-hex-2-enoyl-ACP in the cytosol. 5-methyl-3-hydroxy-hexanoyl-ACP hydro-lyase (EC 4.2.1.0), encoded by 988_gene.
- 7-methyl-3-hydroxy-octanoyl-ACP <-> H2O + 7-methyl-trans-oct-2-enoyl-ACP in the cytosol. 7-methyl-3-hydroxy-octanoyl-ACP hydro-lyase (EC 4.2.1.0), encoded by 988_gene.
- Pyruvate + UTP -> UDP + Phosphoenolpyruvate + H+ in the cytosol. UTP:pyruvate 2-O-phosphotransferase (EC 2.7.1.40), encoded by 2326_gene.
- H2O + gly-pro-L -> Glycine + L-Proline in the cytosol. methionyl aminopeptidase, encoded by 3178_gene or 1948_gene or 1614_gene or 1614_gene.
- L-Proline + Ubiquinone-8 -> H+ + 1-Pyrroline-5-carboxylate + Ubiquinol-8 in the cytosol. proline oxidase (EC 1.5.1.2), encoded by 617_gene.
- ATP + CoA + fa4 -> PPi + AMP + fa4coa in the cytosol. FACOAL150(anteiso) (EC 6.2.1.3), encoded by 3251_gene.
- Glycerol-3-phosphate + fa4coa -> CoA + 1-anteisopentadecanoyl-sn-glycerol 3-phosphate in the cytosol. anteisopentadecanoyl-glycerol-3-phosphate O-acyltransferase (EC 2.3.1.15), encoded by 3918_gene.
- CTP + 1,2-diisotetradecanoyl-sn-glycerol 3-phosphate -> PPi + H+ + CDP-1,2-diisotetradecanoylglycerol in the cytosol. isotetradecanoyl-phosphatidate cytidylyltransferase (EC 2.7.7.41), encoded by 983_gene.
- 24 CDPglycerol + Diglucosyl-1,2 diisoheptadecanoylglycerol <-> 24 CMP + 24 H+ + Isoheptadecanoyllipoteichoic acid (n=24), linked, unsubstituted in the cytosol. isoheptadecanoyl-lipoteichoic acid synthesis (n=24), linked, unsubstituted (EC 2.7.8.12), encoded by 30_gene.
- Acetyl-CoA + Carboxybiotin-carboxyl-carrier protein -> Malonyl-CoA + Holo-[carboxylase] in the cytosol. Acetyl-CoA:carbon-dioxide ligase (ADP-forming) (EC 6.4.1.2), encoded by 993_gene.
- 24 CDPglycerol + Diglucosyl-1,2 distearoylglycerol <-> 24 CMP + 24 H+ + Stearoyllipoteichoic acid (n=24), linked, unsubstituted in the cytosol. stearoyl-lipoteichoic acid synthesis (n=24), linked, unsubstituted (EC 2.7.8.12), encoded by 30_gene.
- 24 UDP-N-acetylglucosamine + Stearoyllipoteichoic acid (n=24), linked, unsubstituted <-> 24 UDP + Stearoyllipoteichoic acid (n=24), linked, N-acetyl-D-glucosamine in the cytosol. stearoyl-lipoteichoic acid synthesis (n=24), linked, N-acetylglucosamine substituted (EC 2.7.8.-), encoded by 953_gene.
- 11-methyl-3-hydroxy-dodecanoyl-ACP <-> H2O + 11-methyl-trans-dodec-2-enoyl-ACP in the cytosol. 11-methyl-3-hydroxy-dodecanoyl-ACP hydro-lyase (EC 4.2.1.0), encoded by 988_gene.
- 14-methyl-3-hydroxy-hexa-decanoyl-ACP <-> H2O + 14-methyl-trans-hexa-dec-2-enoyl-ACP in the cytosol. 14-methyl-3-hydroxy-hexa-decanoyl-ACP hydro-lyase (EC 4.2.1.0), encoded by 988_gene.
- H2O + NAD + Aminoacetaldehyde -> NADH + Glycine + 2 H+ in the cytosol. aldehyde dehydrogenase (aminoacetaldehyde, NAD), encoded by 517_gene.
- H2O + Ala-Leu -> L-Alanine + L-Leucine in the cytosol. aminopeptidase (EC 3.4.13.18), encoded by 3178_gene or 1948_gene or 1614_gene or 1614_gene.
- 24 CDPglycerol + Diglucosyl-1,2 diisotetradecanoylglycerol <-> 24 CMP + 24 H+ + Isotetradecanoyllipoteichoic acid (n=24), linked, unsubstituted in the cytosol. isotetradecanoyl-lipoteichoic acid synthesis (n=24), linked, unsubstituted (EC 2.7.8.12), encoded by 30_gene.
- 24 UDP-N-acetylglucosamine + Isotetradecanoyllipoteichoic acid (n=24), linked, unsubstituted <-> 24 UDP + Isotetradecanoyllipoteichoic acid (n=24), linked, N-acetyl-D-glucosamine in the cytosol. isotetradecanoyl-lipoteichoic acid synthesis (n=24), linked, N-acetylglucosamine substituted (EC 2.7.8.-), encoded by 953_gene.
- Pyruvate + CTP -> Phosphoenolpyruvate + H+ + CDP in the cytosol. CTP:pyruvate 2-O-phosphotransferase (EC 2.7.1.40), encoded by 2326_gene.
- 15-methyl-3-hydroxy-hexa-decanoyl-ACP <-> H2O + 15-methyl-trans-hexa-dec-2-enoyl-ACP in the cytosol. 15-methyl-3-hydroxy-hexa-decanoyl-ACP hydro-lyase (EC 4.2.1.0), encoded by 988_gene.
- ATP + CoA + fa12 -> PPi + AMP + fa12coa in the cytosol. FACOAL170(anteiso) (EC 6.2.1.3), encoded by 3251_gene.
- Glycerol-3-phosphate + fa12coa -> CoA + 1-anteisoheptadecanoyl-sn-glycerol 3-phosphate in the cytosol. anteisoheptadecanoyl-glycerol-3-phosphate O-acyltransferase (EC 2.3.1.15), encoded by 3918_gene.
- CTP + 1,2-dianteisopentadecanoyl-sn-glycerol 3-phosphate -> PPi + H+ + CDP-1,2-dianteisopentadecanoylglycerol in the cytosol. anteisopentadecanoyl-phosphatidate cytidylyltransferase (EC 2.7.7.41), encoded by 983_gene.
- NADH + H2O2 + H+ -> 2 H2O + NAD in the cytosol. NADH:hydrogen-peroxide oxidoreductase (EC 1.11.1.1), encoded by 1710_gene and 1711_gene.
- CTP + 1,2-dianteisoheptadecanoyl-sn-glycerol 3-phosphate -> PPi + H+ + CDP-1,2-dianteisoheptadecanoylglycerol in the cytosol. anteisoheptadecanoyl-phosphatidate cytidylyltransferase (EC 2.7.7.41), encoded by 983_gene.
- 10-methyl-3-hydroxy-dodecanoyl-ACP <-> H2O + 10-methyl-trans-dodec-2-enoyl-ACP in the cytosol. 10-methyl-3-hydroxy-dodecanoyl-ACP hydro-lyase (EC 4.2.1.0), encoded by 988_gene.
- hexadecanoyl-acp + Malonyl-acyl-carrierprotein- -> CO2 + ACP + 3-Oxooctodecanoyl-ACP in the cytosol. 3-Oxooctodecanoyl-ACP:malonyl-[acyl-carrier-protein] C-acyltransferase (decarboxylating) (EC 2.3.1.0), encoded by 1666_gene.
- NADPH + H+ + 3-Oxooctodecanoyl-ACP <-> NADP + 3-Hydroxyoctodecanoyl-ACP in the cytosol. 3-Hydroxyoctodecanoyl-ACP:NADP+ oxidoreductase (EC 1.1.1.0), encoded by 1664_gene.
- 3-Hydroxyoctodecanoyl-ACP <-> H2O + trans-Octodec-2-enoyl-ACP in the cytosol. trans-Octodec-2-enoyl-ACP hydro-lyase (EC 4.2.1.0), encoded by 988_gene.
- 24 CDPglycerol + Diglucosyl-1,2 dianteisopentadecanoylglycerol <-> 24 CMP + 24 H+ + Anteisopentadecanoyllipoteichoic acid (n=24), linked, unsubstituted in the cytosol. anteisopentadecanoyl-lipoteichoic acid synthesis (n=24), linked, unsubstituted (EC 2.7.8.12), encoded by 30_gene.
- 24 UDP-N-acetylglucosamine + Anteisopentadecanoyllipoteichoic acid (n=24), linked, unsubstituted <-> 24 UDP + Anteisopentadecanoyllipoteichoic acid (n=24), linked, N-acetyl-D-glucosamine in the cytosol. anteisopentadecanoyl-lipoteichoic acid synthesis (n=24), linked, N-acetylglucosamine substituted (EC 2.7.8.-), encoded by 953_gene.
- 24 CDPglycerol + Diglucosyl-1,2 dianteisoheptadecanoylglycerol <-> 24 CMP + 24 H+ + Anteisoheptadecanoyllipoteichoic acid (n=24), linked, unsubstituted in the cytosol. anteisoheptadecanoyl-lipoteichoic acid synthesis (n=24), linked, unsubstituted (EC 2.7.8.12), encoded by 30_gene.
- 0.516638 dATP + 0.516638 dGTP + 0.516638 dCTP + 0.516638 TTP -> DNA + 2.06655 PPi in the cytosol. DNA synthesis, encoded by 1843_gene and 1_gene and 184_gene and 992_gene and 1381_gene and 1637_gene and 1670_gene and 1380_gene and 3_gene and 1627_gene and 0_gene and 3249_gene.
- ATP + CoA + fa1 -> PPi + AMP + fa1coa in the cytosol. FACOAL140(ISO) (EC 6.2.1.3), encoded by 3251_gene.
- Glycerol-3-phosphate + fa1coa -> CoA + 1-isotetradecanoyl-sn-glycerol 3-phosphate in the cytosol. isotetradecanoyl-glycerol-3-phosphate O-acyltransferase (EC 2.3.1.15), encoded by 3918_gene.
- H+ + Glycerol-3-phosphate + Palmitoyl-CoA -> CoA + 1-hexadecanoyl-sn-glycerol 3-phosphate in the cytosol. glycerol-3-phosphate: acyl-coa acyltransferase (16:0) (EC 2.3.1.15), encoded by 3918_gene.
- ATP + CoA + fa11 -> PPi + AMP + fa11coa in the cytosol. FACOAL170(ISO) (EC 6.2.1.3), encoded by 3251_gene.
- Glycerol-3-phosphate + fa11coa -> CoA + 1-isoheptadecanoyl-sn-glycerol 3-phosphate in the cytosol. isoheptadecanoyl-glycerol-3-phosphate O-acyltransferase (EC 2.3.1.15), encoded by 3918_gene.
- 24 CDPglycerol + Diglucosyl-1,2 diisopentadecanoylglycerol <-> 24 CMP + 24 H+ + Isopentadecanoyllipoteichoic acid (n=24), linked, unsubstituted in the cytosol. isopentadecanoyl-lipoteichoic acid synthesis (n=24), linked, unsubstituted (EC 2.7.8.12), encoded by 30_gene.
- 24 UDP-N-acetylglucosamine + Isopentadecanoyllipoteichoic acid (n=24), linked, unsubstituted <-> 24 UDP + Isopentadecanoyllipoteichoic acid (n=24), linked, N-acetyl-D-glucosamine in the cytosol. isopentadecanoyl-lipoteichoic acid synthesis (n=24), linked, N-acetylglucosamine substituted (EC 2.7.8.-), encoded by 953_gene.
- 4-methyl-3-hydroxy-hexanoyl-ACP <-> H2O + 4-methyl-trans-hex-2-enoyl-ACP in the cytosol. 4-methyl-3-hydroxy-hexanoyl-ACP hydro-lyase (EC 4.2.1.0), encoded by 988_gene.
- ATP + CoA + fa3 -> PPi + AMP + fa3coa in the cytosol. FACOAL150(ISO) (EC 6.2.1.3), encoded by 3251_gene.
- Glycerol-3-phosphate + fa3coa -> CoA + 1-isopentadecanoyl-sn-glycerol 3-phosphate in the cytosol. isopentadecanoyl-glycerol-3-phosphate O-acyltransferase (EC 2.3.1.15), encoded by 3918_gene.
- CTP + 1,2-diisopentadecanoyl-sn-glycerol 3-phosphate -> PPi + H+ + CDP-1,2-diisopentadecanoylglycerol in the cytosol. isopentadecanoyl-phosphatidate cytidylyltransferase (EC 2.7.7.41), encoded by 983_gene.
- 24 CDPglycerol + Diglucosyl-1,2 dimyristoylglycerol <-> 24 CMP + 24 H+ + Myristoyllipoteichoic acid (n=24), linked, unsubstituted in the cytosol. myristoyl-lipoteichoic acid synthesis (n=24), linked, unsubstituted (EC 2.7.8.12), encoded by 30_gene.
- 24 UDP-N-acetylglucosamine + Myristoyllipoteichoic acid (n=24), linked, unsubstituted <-> 24 UDP + Myristoyllipoteichoic acid (n=24), linked, N-acetyl-D-glucosamine in the cytosol. myristoyl-lipoteichoic acid synthesis (n=24), linked, N-acetylglucosamine substituted (EC 2.7.8.-), encoded by 953_gene.
- Phosphate + Glycogen <-> Glucose-1-phosphate + glycogen(n-1) in the cytosol. 1,4-alpha-glucan-branching enzyme, encoded by 1473_gene.
- 45 CDPglycerol + N-Acetyl-beta-D-mannosaminyl-1,4-N-acetyl-D- glucosaminyldiphosphoundecaprenol <-> 45 CMP + 45 H+ + Prenol-45n teichoic acid in the cytosol. CDP-glycerol:poly(glycerophosphate) glycerophosphotransferase (EC 2.7.8.12), encoded by 30_gene.
- 0.524496 ATP + 0.644609 GTP + 0.400378 CTP + 0.432409 UTP -> mRNA + 2.00189 PPi in the cytosol. mRNA synthesis, encoded by 1698_gene and 2457_gene.
- 24 CDPglycerol + Diglucosyl-1,2 dipalmitoylglycerol <-> 24 CMP + 24 H+ + Palmitoyllipoteichoic acid (n=24), linked, unsubstituted in the cytosol. palmitoyl-lipoteichoic acid synthesis (n=24), linked, unsubstituted (EC 2.7.8.12), encoded by 30_gene.
- 24 UDP-N-acetylglucosamine + Palmitoyllipoteichoic acid (n=24), linked, unsubstituted <-> 24 UDP + Palmitoyllipoteichoic acid (n=24), linked, N-acetyl-D-glucosamine in the cytosol. palmitoyl-lipoteichoic acid synthesis (n=24), linked, N-acetylglucosamine substituted (EC 2.7.8.-), encoded by 953_gene.
- NADP + Protein dithiol <-> NADPH + H+ + Protein disulfide in the cytosol. protein-dithiol:NADP+ oxidoreductase (EC 1.8.1.8), encoded by 3818_gene.
- CTP + 1,2-diisoheptadecanoyl-sn-glycerol 3-phosphate -> PPi + H+ + CDP-1,2-diisoheptadecanoylglycerol in the cytosol. isoheptadecanoyl-phosphatidate cytidylyltransferase (EC 2.7.7.41), encoded by 983_gene.
- NADPH + 2 Oxidizedferredoxin -> NADP + H+ + 2 Reducedferredoxin in the cytosol. Ferredoxin:NADP+ oxidoreductase (EC 1.18.1.2), encoded by 2566_gene.
- Isopentenyldiphosphate + trans,trans,cis-Geranylgeranyl diphosphate -> PPi + H+ + ditrans,dicis-Pentaprenyl diphosphate in the cytosol. trans,trans,cis-geranylgeranyl-diphosphate:isopentenyl-diphosphategeranylgeranylcistransferase (EC 2.5.1.31, 2.5.1.-), encoded by 982_gene.
- Isopentenyldiphosphate + ditrans,dicis-Pentaprenyl diphosphate -> PPi + H+ + ditrans,tricis-Hexaprenyl diphosphate in the cytosol. ditrans,dicis-pentaprenyl-diphosphate:isopentenyl-diphosphatepentaprenylcistransferase (EC 2.5.1.31, 2.5.1.-), encoded by 982_gene.
- Isopentenyldiphosphate + ditrans,tricis-Hexaprenyl diphosphate -> PPi + H+ + ditrans,tetracis-Heptaprenyl diphosphate in the cytosol. ditrans,tricis-hexaprenyl-diphosphate:isopentenyl-diphosphatehexaprenylcistransferase (EC 2.5.1.31, 2.5.1.-), encoded by 982_gene.
- Isopentenyldiphosphate + ditrans,tetracis-Heptaprenyl diphosphate -> PPi + H+ + ditrans,pentacis-Octaprenyl diphosphate in the cytosol. ditrans,tetracis-heptaprenyl-diphosphate:isopentenyl-diphosphateheptaprenylcistransferase (EC 2.5.1.31, 2.5.1.-), encoded by 982_gene.
- Isopentenyldiphosphate + ditrans,pentacis-Octaprenyl diphosphate -> PPi + H+ + ditrans,hexacis-Nonaprenyl diphosphate in the cytosol. ditrans,pentacis-octaprenyl-diphosphate:isopentenyl-diphosphateoctaprenylcistransferase (EC 2.5.1.31, 2.5.1.-), encoded by 982_gene.
- Isopentenyldiphosphate + ditrans,hexacis-Nonaprenyl diphosphate -> PPi + H+ + all trans Decaprenyl diphosphate in the cytosol. ditrans,hexacis-nonaprenyl-diphosphate:isopentenyl-diphosphatenonaprenylcistransferase (EC 2.5.1.31, 2.5.1.-), encoded by 982_gene.
- Isopentenyldiphosphate + all trans Decaprenyl diphosphate -> PPi + H+ + Bactoprenyl diphosphate in the cytosol. di-trans,poly-cis-decaprenyl-diphosphate:isopentenyl-diphosphate undecaprenylcistransferase (EC 2.5.1.31, 2.5.1.-), encoded by 982_gene.
- NADP + H+ + Reduced-flavodoxins <-> NADPH + Oxidized-flavodoxins in the cytosol. Flavodoxin--NADP(+) reductase (EC 1.19.1.1, 1.18.1.2), encoded by 259_gene and 2566_gene.
- O2 + 2 H2 -> 2 H2O in the cytosol. Knallgas reaction, encoded by 266_gene and 265_gene.
- H2O + 5-Hydroxyisourate -> CO2 + H+ + (R)-Allantoin in the cytosol. rxn04132, no gene assigned.
- H2O + 5-Hydroxyisourate -> CO2 + H+ + Allantoin in the cytosol. rxn04133, no gene assigned.
- NH3 + Glyoxalate -> H2O + Iminoglycine in the cytosol. RXN-13329, no gene assigned.
- all-trans-Heptaprenyl diphosphate + Isopentenyldiphosphate -> PPi + H+ + Farnesylfarnesylgeraniol in the cytosol. rxn12008 (EC 2.5.1.-), no gene assigned.
- 2 Phosphatidylglycerol dioctadecanoyl -> Glycerol + Stearoylcardiolipin (B. subtilis) in the cytosol. stearoyl-cardiolipin synthase, no gene assigned.
- O2 + 2-Octaprenyl-6-methoxyphenol -> H2O + 2-Octaprenyl-6-methoxy-1,4-benzoquinone in the cytosol. 2-octaprenyl-6-methoxyphenol hydroxylase, no gene assigned.
- Pyruvate + 2-Hydroxyethyl-ThPP -> TPP + ALCTT in the cytosol. 2-Acetolactate pyruvate-lyase (carboxylating) (EC 2.2.1.6), no gene assigned.
- O2 + 2 Isobutyryl-CoA -> 2 H2O + 2 Methacrylyl-CoA in the cytosol. 2-Methylpropanoyl-CoA:oxygen 2,3-oxidoreductase (EC 1.3.99.2), no gene assigned.